One subsystem of AGORA2 Escherichia coli O157 H7 str FRIK966, a genome-scale metabolic model of Escherichia coli O157 H7 str FRIK966, version 2.01: 24 reactions and 20 genes.

- chorismate + L-glutamine → 4-amino-4-deoxychorismate + L-glutamate in the cytosol. 4-amino-4-deoxychorismate synthase (EC 2.6.1.85), encoded by 570506.3.287_21.peg or 570506.3.4032_22.peg.
- 4-amino-4-deoxychorismate → 4-Aminobenzoate + H+ + Pyruvate in the cytosol. 4-aminobenzoate synthase (EC 4.1.3.38), encoded by 570506.3.2088.peg.
- 2-Amino-4-hydroxy-6-hydroxymethyl-7,8-dihydropteridine + 4-Aminobenzoate → Dihydropteroate + H2O in the cytosol. dihydropteroate synthase (EC 2.5.1.15), encoded by MBRIEC_RS0104440.
- ATP + Dihydropteroate + L-glutamate → ADP + 7,8-Dihydrofolate + H+ + phosphate in the cytosol. dihydrofolate synthase (EC 6.3.2.12), encoded by 570506.3.5065_11_19.peg.
- 7,8-Dihydrofolate + NADP+ ⇌ Folate + NADPH in the cytosol. dihydrofolate reductase (EC 1.5.1.3), encoded by MBRIEC_RS0121190 or MBRIEC_RS0105280.
- 7,8-Dihydrofolate + H+ + NADPH ⇌ NADP+ + 5,6,7,8-Tetrahydrofolate in the cytosol. Dihydrofolate Reductase (EC 1.5.1.3), encoded by 570506.3.1053_12.peg.
- ATP + L-glutamate + 5,6,7,8-Tetrahydrofolate → ADP + H+ + phosphate + Tetrahydrofolyl-[Glu](2) in the cytosol. TetrahydrofolateL-glutamate gamma-ligase (ADP-forming) (EC 6.3.2.17), encoded by 570506.3.5065_11_19.peg.
- 2-Amino-4-hydroxy-6-hydroxymethyl-7,8-dihydropteridine diphosphate + 4-Aminobenzoate → Dihydropteroate + Diphosphate in the cytosol. dihydropteroate synthase (EC 2.5.1.15), encoded by 570506.3.4838.peg or 570506.3.874.peg.
- 10-Formyltetrahydrofolate + ATP + 4 L-glutamate → 10-formyltetrahydrofolate-[Glu](5) + ADP + 3 H2O + H+ + phosphate in the cytosol. Folylpolyglutamate Synthetase (10Fthf) (EC 6.3.2.17), encoded by MBRIEC_RS0125875 and MBRIEC_RS0125875.
- 7,8-dihydroneopterin 3-triphosphate(4-) + 3 H2O → Dihydroneopterin + 2 H+ + 3 phosphate in the cytosol. alkaline phosphatase (Dihydroneopterin) (EC 3.1.3.1), encoded by MBRIEC_RS0109670.
- Dihydroneopterin → 2-Amino-4-hydroxy-6-hydroxymethyl-7,8-dihydropteridine + glycolaldehyde in the cytosol. dihydroneopterin aldolase (EC 4.1.2.25), encoded by 570506.3.753_7.peg.
- 2-Amino-4-hydroxy-6-hydroxymethyl-7,8-dihydropteridine + ATP → 2-Amino-4-hydroxy-6-hydroxymethyl-7,8-dihydropteridine diphosphate + AMP + H+ in the cytosol. 2-amino-4-hydroxy-6-hydroxymethyldihydropteridine diphosphokinase (EC 2.7.6.3), encoded by 570506.3.1148.peg.
- meso-2,6-Diaminoheptanedioate + H2O + NADP+ ⇌ H+ + L-2-Amino-6-oxopimelate + NADPH + Ammonium in the cytosol. Meso-diaminopimelate D-dehydrogenase (EC 1.4.1.16), encoded by 570506.3.2479.peg.
- 7,8-dihydroneopterin 3-triphosphate(4-) + H2O → Dihydroneopterin monophosphate + H+ + Diphosphate in the cytosol. Dihydroneopterin triphosphate pyrophosphatase (EC 3.6.1.-), no gene assigned.
- Dihydroneopterin monophosphate + H2O → Dihydroneopterin + phosphate in the cytosol. Dihydroneopterin monophosphate dephosphorylase (EC 3.6.1.-), no gene assigned.
- 5-formyltetrahydrofolate(2-) + ATP → ADP + 5,10-Methenyltetrahydrofolate + phosphate in the cytosol. 5-Formethyltetrahydrofolate Cyclo-Ligase (EC 6.3.3.2), encoded by MBRIEC_RS0111930.
- H2O + 5,10-Methenyltetrahydrofolate ⇌ 10-Formyltetrahydrofolate + H+ in the cytosol. Methenyltetrahydrofolate Cyclohydrolase (EC 3.5.4.9), encoded by MBRIEC_RS0118120 and MBRIEC_RS0118120.
- 10-Formyltetrahydrofolate + H2O → Formate + H+ + 5,6,7,8-Tetrahydrofolate in the cytosol. formyltetrahydrofolate deformylase (EC 3.5.1.10), encoded by MBRIEC_RS0115375.
- 5,10-Methylenetetrahydrofolate + NADP+ ⇌ 5,10-Methenyltetrahydrofolate + NADPH in the cytosol. Methylenetetrahydrofolate Dehydrogenase (NADP) (EC 1.5.1.5), encoded by MBRIEC_RS0118120 and MBRIEC_RS0118120.
- 5-Methyltetrahydrofolate + NADP+ ⇌ 2 H+ + 5,10-Methylenetetrahydrofolate + NADPH in the cytosol. methylenetetrahydrofolate reductase NADPH2 (EC 1.5.1.20), encoded by MBRIEC_RS0113550.
- GTP + H2O → Formamidopyrimidine nucleoside triphosphate in the cytosol. GTP 7, 8-8, 9-Dihydrolase (EC 3.5.4.16), encoded by MBRIEC_RS0125100.
- Formamidopyrimidine nucleoside triphosphate + H2O → 2,5-Diaminopyrimidine nucleoside triphosphate + Formate + H+ in the cytosol. Formamidopyrimidine Nucleoside Triphosphate 7, 8-8, 9-Dihydrolase (EC 3.5.4.16), encoded by MBRIEC_RS0125100.
- 2,5-Diaminopyrimidine nucleoside triphosphate → 2,5-Diamino-6-(5-triphosphoryl-3,4-trihydroxy-2-oxopentyl)- amino-4-oxopyrimidine in the cytosol. GTP 7, 8-8, 9-Dihydrolase (EC 3.5.4.16), encoded by MBRIEC_RS0125100.
- 7,8-dihydroneopterin 3-triphosphate(4-) + H2O → 2,5-Diamino-6-(5-triphosphoryl-3,4-trihydroxy-2-oxopentyl)- amino-4-oxopyrimidine in the cytosol. 2-Amino-4-Hydroxy-6- (Erythro-1, 2, 3-Trihydroxypropyl) Dihydropteridine Triphosphate 7, 8-8, 9-Dihydrolase (EC 3.5.4.16), encoded by MBRIEC_RS0125100.

Genes: 570506.3.2088.peg, 570506.3.287_21.peg, 570506.3.4032_22.peg, MBRIEC_RS0109670, 570506.3.2479.peg, MBRIEC_RS0121190, MBRIEC_RS0105280, 570506.3.1053_12.peg, 570506.3.5065_11_19.peg, 570506.3.753_7.peg, MBRIEC_RS0104440, 570506.3.4838.peg, 570506.3.874.peg, MBRIEC_RS0125875, MBRIEC_RS0111930, MBRIEC_RS0115375, 570506.3.1148.peg, MBRIEC_RS0113550, MBRIEC_RS0118120, MBRIEC_RS0125100

Subsystem: Folate metabolism